Tyrosine metabolism in Blattabacterium sp. (Panesthia angustipennis spadica) str. BPAA
Subsystem of Path2Models BMID000000142125, a genome-scale metabolic model of Blattabacterium sp. (Panesthia angustipennis spadica) str. BPAA. It holds 5 reactions and 3 genes.
The model assigns no subsystems; reactions are grouped by the KEGG pathway of their KEGG reaction, so a group may be only a fragment of its pathway. Arrows are two-way because the pipeline did not curate directions.

reaction | equation | compartment | EC | gene rule | PMID
Succinate-semialdehyde:NAD+ oxidoreductase | 2 H(+) + NADH(2-) + succinate(2-) <-> 4-oxobutanoate + H2O + NAD(+) | intracellular | 1.2.1.16, 1.2.1.24 | BPAA_518 | -
Succinate-semialdehyde:NADP+ oxidoreductase | 2 H(+) + succinate(2-) + NADPH <-> 4-oxobutanoate + H2O + NADP(+) | intracellular | 1.2.1.16, 1.2.1.79 | BPAA_518 | -
L-tyrosine:2-oxoglutarate aminotransferase | 2-oxoglutarate + L-tyrosine zwitterion <-> 3-(4-hydroxyphenyl)pyruvate + L-glutamate | intracellular | 2.6.1.1, 2.6.1.5, 2.6.1.57, 2.6.1.9 | BPAA_289 or BPAA_208 | -
L-Tyrosine:oxygen oxidoreductase (deaminating) | H(+) + H2O + dioxygen + L-tyrosine zwitterion <-> H(+) + NH4(+) + 3-(4-hydroxyphenyl)pyruvate + hydrogen peroxide | intracellular | 1.4.3.2 | BPAA_208 or BPAA_289 | -
L-tyrosine:pyruvate aminotransferase | pyruvate + L-tyrosine zwitterion <-> 3-(4-hydroxyphenyl)pyruvate + L-alanine zwitterion | intracellular | 2.6.1.58 | BPAA_208 or BPAA_289 | -

Genes: BPAA_518, BPAA_289, BPAA_208